Lactobacillus crispatus strain UMNLC7 (Tjmoutinho/Lactobacillus): Reactions with no subsystem (part 1 of 2)
Organism: Lactobacillus crispatus
253 reactions and 181 genes.

reaction | equation | compartment | EC | gene rule | PMID
N-Acyl-L-aspartate amidohydrolase | H2O + N-Acyl-L-aspartate <=> L-Aspartate + Carboxylic acid | cytosol | 3.5.1.15 | 47770__SBML_DOTJSBML_DOT__peg_._2134 | -
aminopeptidase | H2O + gly-asp-L <=> Glycine + L-Aspartate | cytosol | 3.4.13.18 | 47770__SBML_DOTJSBML_DOT__peg_._1076 or 47770__SBML_DOTJSBML_DOT__peg_._383 | -
Gly-Phe aminopeptidase | H2O + Gly-Phe <=> Glycine + L-Phenylalanine | cytosol | 3.4.11.2 | 47770__SBML_DOTJSBML_DOT__peg_._1076 or 47770__SBML_DOTJSBML_DOT__peg_._383 | -
aminopeptidase | H2O + L-alanylglycine <=> Glycine + L-Alanine | cytosol | 3.4.13.18 | 47770__SBML_DOTJSBML_DOT__peg_._1076 or 47770__SBML_DOTJSBML_DOT__peg_._383 | -
Gly-Try aminopeptidase | H2O + Gly-Tyr <=> Glycine + L-Tyrosine | cytosol | 3.4.11.2 | 47770__SBML_DOTJSBML_DOT__peg_._1076 or 47770__SBML_DOTJSBML_DOT__peg_._383 | -
aminopeptidase | H2O + Gly-Gln <=> Glycine + L-Glutamine | cytosol | 3.4.13.18 | 47770__SBML_DOTJSBML_DOT__peg_._1076 or 47770__SBML_DOTJSBML_DOT__peg_._383 | -
Gly-Cys aminopeptidase | H2O + Gly-Cys <=> Glycine + L-Cysteine | cytosol | 3.4.11.2 | 47770__SBML_DOTJSBML_DOT__peg_._1076 or 47770__SBML_DOTJSBML_DOT__peg_._383 | -
methionyl aminopeptidase | H2O + gly-glu-L <=> L-Glutamate + Glycine | cytosol | - | 47770__SBML_DOTJSBML_DOT__peg_._1076 or 47770__SBML_DOTJSBML_DOT__peg_._383 | -
10-Formyltetrahydrofolate:L-glutamate ligase (ADP-forming) | ATP + L-Glutamate + 10-Formyltetrahydrofolate => ADP + Phosphate + H+ + 10-Formyl-THF-L-glutamate | cytosol | 6.3.2.12, 6.3.2.17 | 47770__SBML_DOTJSBML_DOT__peg_._1392 and 47770__SBML_DOTJSBML_DOT__peg_._1392 | -
methionyl aminopeptidase | H2O + ala-L-glu-L <=> L-Glutamate + L-Alanine | cytosol | - | 47770__SBML_DOTJSBML_DOT__peg_._1076 or 47770__SBML_DOTJSBML_DOT__peg_._383 | -
4-Hydroxy-L-glutamate:2-oxoglutarate aminotransferase | 2-Oxoglutarate + 4-Hydroxy-L-glutamate <=> L-Glutamate + 4-Hydroxy-2-oxoglutarate | cytosol | 2.6.1.23 | 47770__SBML_DOTJSBML_DOT__peg_._2023 | -
ATP:L-glutamate 1-phosphotransferase | ATP + L-Glutamate + H+ <=> ADP + L-Glutamyl 1-phosphate | cytosol | 2.7.2.13 | 47770__SBML_DOTJSBML_DOT__peg_._25 | -
GramPositiveBiomass auto biomass | 41.2914 ATP + 0.00793966 NAD + 0.00793966 NADP + 0.00793966 CoA + 0.00793966 FAD + 0.00793966 Pyridoxal phosphate + 0.00793966 S-Adenosyl-L-methionine + 0.261005 L-Glutamate + 0.00793966 Heme + 0.00793966 Mn2+ + 0.409331 Glycine + 0.00793966 Zn2+ + 0.267561 L-Alanine + 0.0424026 GTP + 0.323695 L-Lysine + 0.148326 L-Aspartate + 0.00793966 GSH + 0.00793966 Sulfate + 0.193398 L-Arginine + 0.0261242 CTP + 0.261005 L-Glutamine + 0.216753 L-Serine + 0.00793966 TPP + 0.00793966 Cu2+ + 0.113498 L-Methionine + 0.0282247 UTP + 0.00793966 Ca2+ + 0.0544956 L-Tryptophan + 0.176189 L-Phenylalanine + 41.257 H+ + 0.11104 L-Tyrosine + 0.056954 L-Cysteine + 0.00793966 Tetrahydrofolate + 0.00793966 Cl- + 0.34746 L-Leucine + 0.016946 dATP + 0.00793966 Putrescine + 0.0819482 L-Histidine + 0.161028 L-Proline + 0.148326 L-Asparagine + 0.00793966 Co2+ + 0.307716 L-Valine + 0.186842 L-Threonine + 0.00793966 Calomide + 0.00793966 10-Formyltetrahydrofolate + 0.00793966 K+ + 0.00793966 Riboflavin + 0.00993106 dGTP + 0.00793966 Mg + 0.00793966 Spermidine + 0.270429 L-Isoleucine + 0.00793966 5-Methyltetrahydrofolate + 0.00993106 dCTP + 0.016946 TTP + 0.00793966 Siroheme + 0.00180606 Bactoprenyl diphosphate + 0.00793966 Fe2+ + 0.00793966 fe3 + 0.00180606 tcam + 0.00793966 ACP + 0.00793966 2-Demethylmenaquinone 8 + 0.00793966 Menaquinone 8 + 0.00858713 phosphatidylethanolamine dioctadecanoyl + 0.00858713 Phosphatidylglycerol dioctadecanoyl + 0.00793966 Ubiquinone-8 + 0.00180606 Peptidoglycan polymer (n subunits) + 0.00180606 glycerol teichoic acid (n=45), linked, unsubstituted + 0.00180606 glycerol teichoic acid (n=45), linked, D-ala substituted + 0.00180606 glycerol teichoic acid (n=45), linked, glucose substituted + 0.00858713 Diisoheptadecanoylphosphatidylethanolamine + 0.00858713 Dianteisoheptadecanoylphosphatidylethanolamine + 0.00858713 Diisoheptadecanoylphosphatidylglycerol + 0.00858713 Dianteisoheptadecanoylphosphatidylglycerol + 0.00180606 Stearoyllipoteichoic acid (n=24), linked, unsubstituted + 0.00180606 Isoheptadecanoyllipoteichoic acid (n=24), linked, unsubstituted + 0.00180606 Anteisoheptadecanoyllipoteichoic acid (n=24), linked, unsubstituted + 0.00180606 Stearoyllipoteichoic acid (n=24), linked, glucose substituted + 0.00180606 Isoheptadecanoyllipoteichoic acid (n=24), linked, glucose substituted + 0.00180606 Anteisoheptadecanoyllipoteichoic acid (n=24), linked, glucose substituted + 0.00180606 Stearoyllipoteichoic acid (n=24), linked, N-acetyl-D-glucosamine + 0.00180606 Isoheptadecanoyllipoteichoic acid (n=24), linked, N-acetyl-D-glucosamine + 0.00180606 Anteisoheptadecanoyllipoteichoic acid (n=24), linked, N-acetyl-D-glucosamine + 0.00180606 Stearoyllipoteichoic acid (n=24), linked, D-alanine substituted + 0.00180606 Isoheptadecanoyllipoteichoic acid (n=24), linked, D-alanine substituted + 0.00180606 Anteisoheptadecanoyllipoteichoic acid (n=24), linked, D-alanine substituted + 0.00858713 Stearoylcardiolipin (B. subtilis) + 0.00858713 Isoheptadecanoylcardiolipin (B. subtilis) + 0.00858713 Anteisoheptadecanoylcardiolipin (B. subtilis) + Protein biosynthesis + DNA replication + RNA transcription => 45.354 H2O + 41.257 ADP + 41.2491 Phosphate + 0.1849 PPi + 0.00793966 Dimethylbenzimidazole + 0.00793966 Cobinamide + Biomass + 0.00793966 apo-ACP + 0.00722423 Peptidoglycan polymer (n-1 subunits) | cytosol | - | - | -
Peptidoglycan subunit synthesis | Undecaprenyl-diphospho-N-acetylmuramoyl--N-acetylglucosamine-L-ala-D-glu-meso-2-6-diaminopimeloyl-D-ala-D-ala + Peptidoglycan polymer (n-1 subunits) <=> Bactoprenyl diphosphate + Peptidoglycan polymer (n subunits) | cytosol | - | 47770__SBML_DOTJSBML_DOT__peg_._244 or 47770__SBML_DOTJSBML_DOT__peg_._818 | -
Teichoic acid (D-alanine substituted) export | Prenol-45n teichoic acid-alanine substituted + Peptidoglycan polymer (n-1 subunits) => H+ + Undecaprenylphosphate + glycerol teichoic acid (n=45), linked, D-ala substituted | cytosol | 3.6.3.40 | - | -
Teichoic acid (glucose substituted) export | Prenol-45n teichoic acid-glucose substituted + Peptidoglycan polymer (n-1 subunits) => H+ + Undecaprenylphosphate + glycerol teichoic acid (n=45), linked, glucose substituted | cytosol | 3.6.3.40 | - | -
Teichoic acid (unsubstituted) export | Prenol-45n teichoic acid + Peptidoglycan polymer (n-1 subunits) => H+ + Undecaprenylphosphate + glycerol teichoic acid (n=45), linked, unsubstituted | cytosol | 3.6.3.40 | - | -
methionyl aminopeptidase | H2O + ala-L-Thr-L <=> L-Alanine + L-Threonine | cytosol | - | 47770__SBML_DOTJSBML_DOT__peg_._1076 or 47770__SBML_DOTJSBML_DOT__peg_._383 | -
aminopeptidase | H2O + Ala-Gln <=> L-Alanine + L-Glutamine | cytosol | 3.4.13.18 | 47770__SBML_DOTJSBML_DOT__peg_._1076 or 47770__SBML_DOTJSBML_DOT__peg_._383 | -
aminopeptidase | H2O + ala-L-asp-L <=> L-Alanine + L-Aspartate | cytosol | 3.4.13.18 | 47770__SBML_DOTJSBML_DOT__peg_._1076 or 47770__SBML_DOTJSBML_DOT__peg_._383 | -
aminopeptidase | H2O + Ala-His <=> L-Alanine + L-Histidine | cytosol | 3.4.13.18 | 47770__SBML_DOTJSBML_DOT__peg_._1076 or 47770__SBML_DOTJSBML_DOT__peg_._383 | -
methionyl aminopeptidase | H2O + H+ + met-L-ala-L <=> L-Alanine + L-Methionine | cytosol | - | 47770__SBML_DOTJSBML_DOT__peg_._1076 or 47770__SBML_DOTJSBML_DOT__peg_._383 | -
aminopeptidase | H2O + Gly-Met <=> Glycine + L-Methionine | cytosol | 3.4.13.18 | 47770__SBML_DOTJSBML_DOT__peg_._1076 or 47770__SBML_DOTJSBML_DOT__peg_._383 | -
Gly-Leu aminopeptidase | H2O + Gly-Leu <=> Glycine + L-Leucine | cytosol | 3.4.11.2 | 47770__SBML_DOTJSBML_DOT__peg_._1076 or 47770__SBML_DOTJSBML_DOT__peg_._383 | -
Glycodeoxycholate amidohydrolase | H2O + Glycodeoxycholate <=> Glycine + Deoxycholate | cytosol | 3.5.1.24 | 47770__SBML_DOTJSBML_DOT__peg_._1480 | -
methionyl aminopeptidase | H2O + gly-asn-L <=> Glycine + L-Asparagine | cytosol | - | 47770__SBML_DOTJSBML_DOT__peg_._1076 or 47770__SBML_DOTJSBML_DOT__peg_._383 | -
Taurodeoxycholate amidohydrolase | H2O + Taurodeoxycholate <=> Taurine + Deoxycholate | cytosol | 3.5.1.24 | 47770__SBML_DOTJSBML_DOT__peg_._1480 | -
thiazole phosphate synthesis | ATP + L-Tyrosine + L-Cysteine + 1-deoxy-D-xylulose5-phosphate => H2O + CO2 + PPi + AMP + L-Alanine + 2 H+ + 4-Methyl-5--2-phosphoethyl-thiazole + 4-Hydroxy-benzylalcohol | cytosol | - | 47770__SBML_DOTJSBML_DOT__peg_._1419 | -
O-Acylcarnitine acylhydrolase | H2O + O-Acylcarnitine <=> Carboxylic acid + H+ + Carnitine | cytosol | 3.1.1.28 | 47770__SBML_DOTJSBML_DOT__peg_._1657 | -
rxn07056 | H2O + Amide <=> NH3 + Carboxylic acid | cytosol | 3.5.1.1, 3.5.1.12, 3.5.1.19 | 47770__SBML_DOTJSBML_DOT__peg_._2002 | -
isohexadecanoyl-lipoteichoic acid synthesis (n=24), linked, unsubstituted | 24 CDPglycerol + Diglucosyl-1,2 diisohexadecanoylglycerol <=> 24 CMP + 24 H+ + Isohexadecanoyllipoteichoic acid (n=24), linked, unsubstituted | cytosol | 2.7.8.12 | 47770__SBML_DOTJSBML_DOT__peg_._1484 | -
isohexadecanoyl-lipoteichoic acid synthesis (n=24), unlinked, D-alanine substituted | 24 ATP + 24 D-Alanine + Isohexadecanoyllipoteichoic acid (n=24), linked, unsubstituted => 24 PPi + 24 AMP + 48 H+ + Isohexadecanoyllipoteichoic acid (n=24), linked, D-alanine substituted | cytosol | - | 47770__SBML_DOTJSBML_DOT__peg_._1174 | -
isohexadecanoyl-lipoteichoic acid synthesis (n=24), linked, glucose substituted | 24 UDP-glucose + Isohexadecanoyllipoteichoic acid (n=24), linked, unsubstituted <=> 24 UDP + Isohexadecanoyllipoteichoic acid (n=24), linked, glucose substituted | cytosol | 2.4.1.52 | 47770__SBML_DOTJSBML_DOT__peg_._1488 | -
DNA replication | => DNA replication | cytosol | - | (47770__SBML_DOTJSBML_DOT__peg_._1230 or 47770__SBML_DOTJSBML_DOT__peg_._288) and (47770__SBML_DOTJSBML_DOT__peg_._1244 or 47770__SBML_DOTJSBML_DOT__peg_._889) and 47770__SBML_DOTJSBML_DOT__peg_._1237 and 47770__SBML_DOTJSBML_DOT__peg_._1238 and 47770__SBML_DOTJSBML_DOT__peg_._1479 and 47770__SBML_DOTJSBML_DOT__peg_._1534 and 47770__SBML_DOTJSBML_DOT__peg_._1620 and 47770__SBML_DOTJSBML_DOT__peg_._1730 and 47770__SBML_DOTJSBML_DOT__peg_._174 and 47770__SBML_DOTJSBML_DOT__peg_._175 and 47770__SBML_DOTJSBML_DOT__peg_._178 and 47770__SBML_DOTJSBML_DOT__peg_._179 and 47770__SBML_DOTJSBML_DOT__peg_._182 and 47770__SBML_DOTJSBML_DOT__peg_._2128 and 47770__SBML_DOTJSBML_DOT__peg_._2129 and 47770__SBML_DOTJSBML_DOT__peg_._396 and 47770__SBML_DOTJSBML_DOT__peg_._418 and 47770__SBML_DOTJSBML_DOT__peg_._599 and 47770__SBML_DOTJSBML_DOT__peg_._607 | -
ATP:D-ribose-5-phosphate 1-phosphotransferase | ATP + H+ + ribose-5-phosphate <=> ADP + Ribose 1,5-bisphosphate | cytosol | 2.7.1.18 | 47770__SBML_DOTJSBML_DOT__peg_._1340 | -
isohexadecanoyl-phosphatidate cytidylyltransferase | CTP + 1,2-diisohexadecanoyl-sn-glycerol 3-phosphate <=> PPi + H+ + CDP-1,2-diisohexadecanoylglycerol | cytosol | 2.7.7.41 | 47770__SBML_DOTJSBML_DOT__peg_._456 | -
isohexadecanoyl-CDPdiacylglycerol:sn-glycerol-3-phosphate 3-phosphatidyltransferase | Glycerol-3-phosphate + CDP-1,2-diisohexadecanoylglycerol <=> CMP + Diisohexadecanoylphosphatidylglycerophosphate | cytosol | 2.7.8.5 | 47770__SBML_DOTJSBML_DOT__peg_._1667 | -
rxn03463 | CMP-N-acetylneuraminate + GT1a <=> CMP + H+ + GQ1 | cytosol | 2.4.99.8 | 47770__SBML_DOTJSBML_DOT__peg_._390 | -
Acylneuraminyl hydrolase | Neu5Ac + GT1b <=> H2O + GQ1 | cytosol | 3.2.1.18 | 47770__SBML_DOTJSBML_DOT__peg_._1995 or 47770__SBML_DOTJSBML_DOT__peg_._935 | -
Lactose galactohydrolase | H2O + LACT <=> D-Glucose + Galactose | cytosol | 3.2.1.108, 3.2.1.23 | 47770__SBML_DOTJSBML_DOT__peg_._917 or (47770__SBML_DOTJSBML_DOT__peg_._1507 or 47770__SBML_DOTJSBML_DOT__peg_._314) or 47770__SBML_DOTJSBML_DOT__peg_._918 or (47770__SBML_DOTJSBML_DOT__peg_._1507 or 47770__SBML_DOTJSBML_DOT__peg_._314) | -
Maltodextrin glucosidase (maltopentaose) | H2O + Maltopentaose <=> D-Glucose + Maltotetraose | cytosol | - | 47770__SBML_DOTJSBML_DOT__peg_._1882 | -
Maltodextrin glucosidase (maltohexaose) | H2O + Maltohexaose <=> D-Glucose + Maltopentaose | cytosol | - | 47770__SBML_DOTJSBML_DOT__peg_._1882 | -
Maltodextrin glucosidase (maltotetraose) | H2O + Maltotetraose <=> D-Glucose + Amylotriose | cytosol | - | 47770__SBML_DOTJSBML_DOT__peg_._1882 | -
D-glucose aldose-ketose-isomerase | D-Glucose <=> D-Fructose | cytosol | 5.3.1.5 | 47770__SBML_DOTJSBML_DOT__peg_._2016 | -
ATP:D-fructose 6-phosphotransferase | ATP + D-Fructose <=> ADP + H+ + D-fructose-6-phosphate | cytosol | 2.7.1.1, 2.7.1.4 | 47770__SBML_DOTJSBML_DOT__peg_._189 | -
ITP:D-fructose-6-phosphate 1-phosphotransferase | ITP + D-fructose-6-phosphate <=> H+ + IDP + D-fructose-1,6-bisphosphate | cytosol | 2.7.1.11 | 47770__SBML_DOTJSBML_DOT__peg_._252 or 47770__SBML_DOTJSBML_DOT__peg_._253 | -
UTP:D-fructose-6-phosphate 1-phosphotransferase | UTP + D-fructose-6-phosphate <=> UDP + H+ + D-fructose-1,6-bisphosphate | cytosol | 2.7.1.11 | 47770__SBML_DOTJSBML_DOT__peg_._252 or 47770__SBML_DOTJSBML_DOT__peg_._253 | -
ADP:D-fructose-6-phosphate 1-phosphotransferase | ADP + D-fructose-6-phosphate <=> AMP + 2 H+ + D-fructose-1,6-bisphosphate | cytosol | 2.7.1.146 | 47770__SBML_DOTJSBML_DOT__peg_._1575 | -
CTP:D-fructose-6-phosphate 1-phosphotransferase | CTP + D-fructose-6-phosphate <=> H+ + CDP + D-fructose-1,6-bisphosphate | cytosol | 2.7.1.11 | 47770__SBML_DOTJSBML_DOT__peg_._252 or 47770__SBML_DOTJSBML_DOT__peg_._253 | -
D-Mannitol-1-phosphate:NAD+ 5-oxidoreductase | NAD + D-mannitol-1-phosphate <=> NADH + H+ + D-fructose-6-phosphate | cytosol | 1.1.1.17 | 47770__SBML_DOTJSBML_DOT__peg_._1945 or 47770__SBML_DOTJSBML_DOT__peg_._1945 | -
D-mannose-6-phosphate aldose-ketose-isomerase | D-mannose-6-phosphate <=> D-fructose-6-phosphate | cytosol | 5.3.1.8 | 47770__SBML_DOTJSBML_DOT__peg_._2022 | -
D-glucose-6-phosphate aldose-ketose-isomerase | D-glucose-6-phosphate <=> D-fructose-6-phosphate | cytosol | 5.3.1.9 | 47770__SBML_DOTJSBML_DOT__peg_._2016 | -
Maltodextrin glucosidase (maltoheptaose) | H2O + Maltoheptaose <=> D-Glucose + Maltohexaose | cytosol | - | 47770__SBML_DOTJSBML_DOT__peg_._1882 | -
beta-glucosidase (methyl-alpha-D-glucoside) | H2O + alpha-Methyl-D-glucoside <=> D-Glucose + Methanol | cytosol | 3.2.1.21 | 47770__SBML_DOTJSBML_DOT__peg_._1995 or 47770__SBML_DOTJSBML_DOT__peg_._935 | -
beta-glucosidase | H2O + beta-Methylglucoside <=> D-Glucose + Methanol | cytosol | 3.2.1.21 | 47770__SBML_DOTJSBML_DOT__peg_._1995 or 47770__SBML_DOTJSBML_DOT__peg_._935 | -
Gal-beta1->3GalNAc-beta1->4Gal-beta1->4Glc-beta1->1'Cer galactohydrolase | H2O + GA1 <=> Galactose + GA2 | cytosol | 3.2.1.23 | 47770__SBML_DOTJSBML_DOT__peg_._1507 or 47770__SBML_DOTJSBML_DOT__peg_._314 | -
rxn06752 | H2O + GM2 <=> Neu5Ac + GA2 | cytosol | 3.2.1.18 | 47770__SBML_DOTJSBML_DOT__peg_._1995 or 47770__SBML_DOTJSBML_DOT__peg_._935 | -
rxn06394 | Neu5Ac + LacCer <=> H2O + GM3 | cytosol | 3.2.1.18 | 47770__SBML_DOTJSBML_DOT__peg_._1995 or 47770__SBML_DOTJSBML_DOT__peg_._935 | -
rxn03467 | H2O + GT1b <=> Neu5Ac + GD1b | cytosol | 3.2.1.18 | 47770__SBML_DOTJSBML_DOT__peg_._1995 or 47770__SBML_DOTJSBML_DOT__peg_._935 | -
rxn06760 | Neu5Ac + GM1 <=> H2O + GD1a | cytosol | 3.2.1.18 | 47770__SBML_DOTJSBML_DOT__peg_._1995 or 47770__SBML_DOTJSBML_DOT__peg_._935 | -
rxn03185 | CMP-N-acetylneuraminate + GD1a <=> CMP + H+ + GT1b | cytosol | 2.4.99.8 | 47770__SBML_DOTJSBML_DOT__peg_._390 | -
rxn06759 | CMP-N-acetylneuraminate + GM1 <=> CMP + H+ + GD1b | cytosol | 2.4.99.8 | 47770__SBML_DOTJSBML_DOT__peg_._390 | -
ATP:nucleoside-phosphate phosphotransferase | ATP + Nucleoside phosphate <=> ADP + NDP | cytosol | 2.7.4.4 | 47770__SBML_DOTJSBML_DOT__peg_._394 | -
CDP-diacylglycerol synthetase (n-C14:1) | CTP + 1,2-ditetradec-7-enoyl-sn-glycerol 3-phosphate <=> PPi + H+ + CDP-1,2-ditetradec-7-enoylglycerol | cytosol | 2.7.7.41 | 47770__SBML_DOTJSBML_DOT__peg_._456 | -
Phosphatidylglycerol synthase (n-C14:1) | Glycerol-3-phosphate + CDP-1,2-ditetradec-7-enoylglycerol <=> CMP + Phosphatidylglycerophosphate ditetradec-7-enoyl | cytosol | 2.7.8.5 | 47770__SBML_DOTJSBML_DOT__peg_._1667 | -
Glycerophosphodiester phosphodiesterase (Glycerophosphoglycerol) | H2O + Glycerophosphoglycerol <=> H+ + Glycerol-3-phosphate + Glycerol | cytosol | 3.1.4.46 | 47770__SBML_DOTJSBML_DOT__peg_._1853 or 47770__SBML_DOTJSBML_DOT__peg_._651 or 47770__SBML_DOTJSBML_DOT__peg_._987 | -
isopentadecanoyl-CDPdiacylglycerol:sn-glycerol-3-phosphate 3-phosphatidyltransferase | Glycerol-3-phosphate + CDP-1,2-diisopentadecanoylglycerol <=> CMP + Diisopentadecanoylphosphatidylglycerophosphate | cytosol | 2.7.8.5 | 47770__SBML_DOTJSBML_DOT__peg_._1667 | -
anteisopentadecanoyl-CDPdiacylglycerol:sn-glycerol-3-phosphate 3-phosphatidyltransferase | Glycerol-3-phosphate + CDP-1,2-dianteisopentadecanoylglycerol <=> CMP + Dianteisopentadecanoylphosphatidylglycerophosphate | cytosol | 2.7.8.5 | 47770__SBML_DOTJSBML_DOT__peg_._1667 | -
Phosphatidylglycerol synthase (n-C16:0) | Glycerol-3-phosphate + CDP-1,2-dihexadecanoylglycerol <=> CMP + Phosphatidylglycerophosphate dihexadecanoyl | cytosol | 2.7.8.5 | 47770__SBML_DOTJSBML_DOT__peg_._1667 | -
Phosphatidylglycerol synthase (n-C18:1) | Glycerol-3-phosphate + CDP-1,2-dioctadec-11-enoylglycerol <=> CMP + Phosphatidylglycerophosphate dioctadec-11-enoyl | cytosol | 2.7.8.5 | 47770__SBML_DOTJSBML_DOT__peg_._1667 | -
Phosphatidylglycerol synthase (n-C18:0) | Glycerol-3-phosphate + CDP-1,2-dioctadecanoylglycerol <=> CMP + Phosphatidylglycerophosphate dioctadecanoyl | cytosol | 2.7.8.5 | 47770__SBML_DOTJSBML_DOT__peg_._1667 | -
anteisoheptadecanoyl-CDPdiacylglycerol:sn-glycerol-3-phosphate 3-phosphatidyltransferase | Glycerol-3-phosphate + CDP-1,2-dianteisoheptadecanoylglycerol <=> CMP + Dianteisoheptadecanoylphosphatidylglycerophosphate | cytosol | 2.7.8.5 | 47770__SBML_DOTJSBML_DOT__peg_._1667 | -
anteisoheptadecanoyl-Phosphatidylglycerophosphate phosphohydrolase | H2O + Dianteisoheptadecanoylphosphatidylglycerophosphate => Phosphate + H+ + Dianteisoheptadecanoylphosphatidylglycerol | cytosol | 3.1.3.27 | - | -
anteisoheptadecanoyl-cardiolipin synthase | 2 Dianteisoheptadecanoylphosphatidylglycerol => Glycerol + Anteisoheptadecanoylcardiolipin (B. subtilis) | cytosol | - | - | -
Phosphatidylglycerol synthase (n-C14:0) | Glycerol-3-phosphate + CDP-1,2-ditetradecanoylglycerol <=> CMP + Phosphatidylglycerophosphate ditetradecanoyl | cytosol | 2.7.8.5 | 47770__SBML_DOTJSBML_DOT__peg_._1667 | -
isoheptadecanoyl-CDPdiacylglycerol:sn-glycerol-3-phosphate 3-phosphatidyltransferase | Glycerol-3-phosphate + CDP-1,2-diisoheptadecanoylglycerol <=> CMP + Diisoheptadecanoylphosphatidylglycerophosphate | cytosol | 2.7.8.5 | 47770__SBML_DOTJSBML_DOT__peg_._1667 | -
isoheptadecanoyl-Phosphatidylglycerophosphate phosphohydrolase | H2O + Diisoheptadecanoylphosphatidylglycerophosphate => Phosphate + H+ + Diisoheptadecanoylphosphatidylglycerol | cytosol | 3.1.3.27 | - | -
isoheptadecanoyl-cardiolipin synthase | 2 Diisoheptadecanoylphosphatidylglycerol => Glycerol + Isoheptadecanoylcardiolipin (B. subtilis) | cytosol | - | - | -
isotetradecanoyl-CDPdiacylglycerol:sn-glycerol-3-phosphate 3-phosphatidyltransferase | Glycerol-3-phosphate + CDP-1,2-diisotetradecanoylglycerol <=> CMP + Diisotetradecanoylphosphatidylglycerophosphate | cytosol | 2.7.8.5 | 47770__SBML_DOTJSBML_DOT__peg_._1667 | -
Phosphatidylglycerol synthase (n-C12:0) | Glycerol-3-phosphate + CDP-1,2-didodecanoylglycerol <=> CMP + Phosphatidylglycerophosphate didodecanoyl | cytosol | 2.7.8.5 | 47770__SBML_DOTJSBML_DOT__peg_._1667 | -
Phosphatidylglycerol synthase (n-C16:1) | Glycerol-3-phosphate + CDP-1,2-dihexadec-9-enoylglycerol <=> CMP + Phosphatidylglycerophosphate dihexadec-9-enoyl | cytosol | 2.7.8.5 | 47770__SBML_DOTJSBML_DOT__peg_._1667 | -
Lysophospholipase L2 (2-acylglycerophosphotidate, n-C18:0) | 2 H+ + Glycerol-3-phosphate + ocdca => H2O + 2-octadecanoyl-sn-glycerol 3-phosphate | cytosol | 3.1.1.5 | - | -
Phospholipase A1 (phosphatidate, n-C18:0) (periplasm) | H+ + ocdca + 2-octadecanoyl-sn-glycerol 3-phosphate => H2O + 1,2-dioctadecanoyl-sn-glycerol 3-phosphate | cytosol | 3.1.1.32 | - | -
CDP-diacylglycerol synthetase (n-C18:0) | CTP + 1,2-dioctadecanoyl-sn-glycerol 3-phosphate <=> PPi + H+ + CDP-1,2-dioctadecanoylglycerol | cytosol | 2.7.7.41 | 47770__SBML_DOTJSBML_DOT__peg_._456 | -
Phosphatidate phosphatase (n-C18:0) | H2O + 1,2-dioctadecanoyl-sn-glycerol 3-phosphate => Phosphate + H+ + 1,2-Diacyl-sn-glycerol dioctadecanoyl | cytosol | 3.1.3.4 | - | -
stearoyl-UDP-glucosyltransferase (monoglucosyl) | UDP-glucose + 1,2-Diacyl-sn-glycerol dioctadecanoyl => UDP + Monoglucosyl-1,2 distearoylglycerol | cytosol | - | - | -
stearoyl-UDP-glucosyltransferase (diglucosyl) | UDP-glucose + Monoglucosyl-1,2 distearoylglycerol => UDP + Diglucosyl-1,2 distearoylglycerol | cytosol | - | - | -
stearoyl-lipoteichoic acid synthesis (n=24), linked, unsubstituted | 24 CDPglycerol + Diglucosyl-1,2 distearoylglycerol <=> 24 CMP + 24 H+ + Stearoyllipoteichoic acid (n=24), linked, unsubstituted | cytosol | 2.7.8.12 | 47770__SBML_DOTJSBML_DOT__peg_._1484 | -
stearoyl-lipoteichoic acid synthesis (n=24), linked, glucose substituted | 24 UDP-glucose + Stearoyllipoteichoic acid (n=24), linked, unsubstituted <=> 24 UDP + Stearoyllipoteichoic acid (n=24), linked, glucose substituted | cytosol | 2.4.1.52 | 47770__SBML_DOTJSBML_DOT__peg_._1488 | -
stearoyl-lipoteichoic acid synthesis (n=24), unlinked, D-alanine substituted | 24 ATP + 24 D-Alanine + Stearoyllipoteichoic acid (n=24), linked, unsubstituted => 24 PPi + 24 AMP + 48 H+ + Stearoyllipoteichoic acid (n=24), linked, D-alanine substituted | cytosol | - | 47770__SBML_DOTJSBML_DOT__peg_._1174 | -
stearoyl-lipoteichoic acid synthesis (n=24), linked, N-acetylglucosamine substituted | 24 UDP-N-acetylglucosamine + Stearoyllipoteichoic acid (n=24), linked, unsubstituted => 24 UDP + Stearoyllipoteichoic acid (n=24), linked, N-acetyl-D-glucosamine | cytosol | 2.7.8.- | - | -
anteisoheptadecanoyl-glycerol-3-phosphate O-acyltransferase | Glycerol-3-phosphate + fa12coa => CoA + 1-anteisoheptadecanoyl-sn-glycerol 3-phosphate | cytosol | 2.3.1.15 | - | -
anteisoheptadecanoyl-1-acylglycerol-3-phosphate O-acyltransferase | fa12coa + 1-anteisoheptadecanoyl-sn-glycerol 3-phosphate => CoA + H+ + 1,2-dianteisoheptadecanoyl-sn-glycerol 3-phosphate | cytosol | 2.3.1.51 | - | -
anteisoheptadecanoyl-phosphatidate cytidylyltransferase | CTP + 1,2-dianteisoheptadecanoyl-sn-glycerol 3-phosphate <=> PPi + H+ + CDP-1,2-dianteisoheptadecanoylglycerol | cytosol | 2.7.7.41 | 47770__SBML_DOTJSBML_DOT__peg_._456 | -
anteisoheptadecanoyl-CDPdiacylglycerol-serine O-phosphatidyltransferase | L-Serine + CDP-1,2-dianteisoheptadecanoylglycerol => CMP + 2 H+ + Dianteisoheptadecanoylphosphatidylserine | cytosol | 2.7.8.8 | - | -
anteisoheptadecanoyl-phosphatidylserine decarboxylase | 2 H+ + Dianteisoheptadecanoylphosphatidylserine => CO2 + Dianteisoheptadecanoylphosphatidylethanolamine | cytosol | 4.1.1.65 | - | -
anteisoheptadecanoyl-phosphatidic acid phosphatase | H2O + 1,2-dianteisoheptadecanoyl-sn-glycerol 3-phosphate => Phosphate + H+ + 1,2-Dianteisoheptadecanoyl-sn-glycerol | cytosol | 3.1.3.4 | - | -
anteisoheptadecanoyl-UDP-glucosyltransferase (monoglucosyl) | UDP-glucose + 1,2-Dianteisoheptadecanoyl-sn-glycerol => UDP + Monoglucosyl-1,2 dianteisoheptadecanoylglycerol | cytosol | - | - | -
anteisoheptadecanoyl-UDP-glucosyltransferase (diglucosyl) | UDP-glucose + Monoglucosyl-1,2 dianteisoheptadecanoylglycerol => UDP + Diglucosyl-1,2 dianteisoheptadecanoylglycerol | cytosol | - | - | -
anteisoheptadecanoyl-lipoteichoic acid synthesis (n=24), linked, unsubstituted | 24 CDPglycerol + Diglucosyl-1,2 dianteisoheptadecanoylglycerol <=> 24 CMP + 24 H+ + Anteisoheptadecanoyllipoteichoic acid (n=24), linked, unsubstituted | cytosol | 2.7.8.12 | 47770__SBML_DOTJSBML_DOT__peg_._1484 | -
anteisoheptadecanoyl-lipoteichoic acid synthesis (n=24), linked, glucose substituted | 24 UDP-glucose + Anteisoheptadecanoyllipoteichoic acid (n=24), linked, unsubstituted <=> 24 UDP + Anteisoheptadecanoyllipoteichoic acid (n=24), linked, glucose substituted | cytosol | 2.4.1.52 | 47770__SBML_DOTJSBML_DOT__peg_._1488 | -
anteisoheptadecanoyl-lipoteichoic acid synthesis (n=24), unlinked, D-alanine substituted | 24 ATP + 24 D-Alanine + Anteisoheptadecanoyllipoteichoic acid (n=24), linked, unsubstituted => 24 PPi + 24 AMP + 48 H+ + Anteisoheptadecanoyllipoteichoic acid (n=24), linked, D-alanine substituted | cytosol | - | 47770__SBML_DOTJSBML_DOT__peg_._1174 | -
anteisoheptadecanoyl-lipoteichoic acid synthesis (n=24), linked, N-acetylglucosamine substituted | 24 UDP-N-acetylglucosamine + Anteisoheptadecanoyllipoteichoic acid (n=24), linked, unsubstituted => 24 UDP + Anteisoheptadecanoyllipoteichoic acid (n=24), linked, N-acetyl-D-glucosamine | cytosol | 2.7.8.- | - | -
isoheptadecanoyl-glycerol-3-phosphate O-acyltransferase | Glycerol-3-phosphate + fa11coa => CoA + 1-isoheptadecanoyl-sn-glycerol 3-phosphate | cytosol | 2.3.1.15 | - | -
isoheptadecanoyl-1-acylglycerol-3-phosphate O-acyltransferase | fa11coa + 1-isoheptadecanoyl-sn-glycerol 3-phosphate => CoA + H+ + 1,2-diisoheptadecanoyl-sn-glycerol 3-phosphate | cytosol | 2.3.1.51 | - | -
isoheptadecanoyl-phosphatidate cytidylyltransferase | CTP + 1,2-diisoheptadecanoyl-sn-glycerol 3-phosphate <=> PPi + H+ + CDP-1,2-diisoheptadecanoylglycerol | cytosol | 2.7.7.41 | 47770__SBML_DOTJSBML_DOT__peg_._456 | -
isoheptadecanoyl-CDPdiacylglycerol-serine O-phosphatidyltransferase | L-Serine + CDP-1,2-diisoheptadecanoylglycerol => CMP + 2 H+ + Diisoheptadecanoylphosphatidylserine | cytosol | 2.7.8.8 | - | -
isoheptadecanoyl-phosphatidylserine decarboxylase | 2 H+ + Diisoheptadecanoylphosphatidylserine => CO2 + Diisoheptadecanoylphosphatidylethanolamine | cytosol | 4.1.1.65 | - | -
isoheptadecanoyl-phosphatidic acid phosphatase | H2O + 1,2-diisoheptadecanoyl-sn-glycerol 3-phosphate => Phosphate + H+ + 1,2-Diisoheptadecanoyl-sn-glycerol | cytosol | 3.1.3.4 | - | -
isoheptadecanoyl-UDP-glucosyltransferase (monoglucosyl) | UDP-glucose + 1,2-Diisoheptadecanoyl-sn-glycerol => UDP + Monoglucosyl-1,2 diisoheptadecanoylglycerol | cytosol | - | - | -
isoheptadecanoyl-UDP-glucosyltransferase (diglucosyl) | UDP-glucose + Monoglucosyl-1,2 diisoheptadecanoylglycerol => UDP + Diglucosyl-1,2 diisoheptadecanoylglycerol | cytosol | - | - | -
isoheptadecanoyl-lipoteichoic acid synthesis (n=24), linked, unsubstituted | 24 CDPglycerol + Diglucosyl-1,2 diisoheptadecanoylglycerol <=> 24 CMP + 24 H+ + Isoheptadecanoyllipoteichoic acid (n=24), linked, unsubstituted | cytosol | 2.7.8.12 | 47770__SBML_DOTJSBML_DOT__peg_._1484 | -
isoheptadecanoyl-lipoteichoic acid synthesis (n=24), linked, glucose substituted | 24 UDP-glucose + Isoheptadecanoyllipoteichoic acid (n=24), linked, unsubstituted <=> 24 UDP + Isoheptadecanoyllipoteichoic acid (n=24), linked, glucose substituted | cytosol | 2.4.1.52 | 47770__SBML_DOTJSBML_DOT__peg_._1488 | -
isoheptadecanoyl-lipoteichoic acid synthesis (n=24), unlinked, D-alanine substituted | 24 ATP + 24 D-Alanine + Isoheptadecanoyllipoteichoic acid (n=24), linked, unsubstituted => 24 PPi + 24 AMP + 48 H+ + Isoheptadecanoyllipoteichoic acid (n=24), linked, D-alanine substituted | cytosol | - | 47770__SBML_DOTJSBML_DOT__peg_._1174 | -
isoheptadecanoyl-lipoteichoic acid synthesis (n=24), linked, N-acetylglucosamine substituted | 24 UDP-N-acetylglucosamine + Isoheptadecanoyllipoteichoic acid (n=24), linked, unsubstituted => 24 UDP + Isoheptadecanoyllipoteichoic acid (n=24), linked, N-acetyl-D-glucosamine | cytosol | 2.7.8.- | - | -
NADH dehydrogenase (menaquinone-8 & 0 protons) | NADH + H+ + Menaquinone 8 => NAD + Menaquinol 8 | cytosol | 1.6.5.3 | 47770__SBML_DOTJSBML_DOT__peg_._139 | -
quinone reductase | NADH + H+ + 2-Demethylmenaquinone 8 => NAD + 2-Demethylmenaquinol 8 | cytosol | 1.6.5.2, 1.6.5.3 | 47770__SBML_DOTJSBML_DOT__peg_._139 | -
rxn02687 | NAD + (R)-Mandelate <=> NADH + H+ + Benzoylformate | cytosol | 1.1.1.379, 1.2.1.- | 47770__SBML_DOTJSBML_DOT__peg_._1640 | -
ATP:sedoheptulose 1-phosphotransferase | ATP + Volemulose <=> ADP + Sedoheptulose 1-phosphate | cytosol | 2.7.1.3 | 47770__SBML_DOTJSBML_DOT__peg_._860 | -
reduced-riboflavin:NAD+ oxidoreductase | NADH + 2 H+ + Riboflavin <=> NAD + Reduced riboflavin | cytosol | 1.5.1.30, 1.5.1.41 | 47770__SBML_DOTJSBML_DOT__peg_._387 | -
NAD kinase (dTTP) | NAD + TTP <=> NADP + H+ + dTDP | cytosol | 2.7.1.23 | 47770__SBML_DOTJSBML_DOT__peg_._1223 | -
methionyl aminopeptidase | H2O + gly-pro-L => Glycine + L-Proline | cytosol | - | 47770__SBML_DOTJSBML_DOT__peg_._1076 or 47770__SBML_DOTJSBML_DOT__peg_._383 | -
isotetradecanoyl-phosphatidate cytidylyltransferase | CTP + 1,2-diisotetradecanoyl-sn-glycerol 3-phosphate <=> PPi + H+ + CDP-1,2-diisotetradecanoylglycerol | cytosol | 2.7.7.41 | 47770__SBML_DOTJSBML_DOT__peg_._456 | -
lactate oxidation | L-Lactate + Ubiquinone-8 => Pyruvate + Ubiquinol-8 | cytosol | 1.1.2.3 | 47770__SBML_DOTJSBML_DOT__peg_._1785 or 47770__SBML_DOTJSBML_DOT__peg_._1800 or 47770__SBML_DOTJSBML_DOT__peg_._681 | -
Biuret amidohydrolase | H2O + H+ + Biuret <=> CO2 + NH3 + Urea | cytosol | 3.5.1.84 | 47770__SBML_DOTJSBML_DOT__peg_._1611 or 47770__SBML_DOTJSBML_DOT__peg_._2195 | -